iHsaEC21_CLEAN_with_HMPV_VBOF (MSBIDynamics/HMPV-Host-VBOF): palmitoyl ethanolamide biosynthesis
Organism: an organism or community that the file does not name
4 reactions and 15 genes.
The model file names no subsystems; reactions are grouped by the subsystem or pathway that their identifiers have in BiGG, VMH, KEGG or MetaCyc, so a group may be only a fragment of its pathway.

reaction | equation | compartment | EC | gene rule | PMID
RXN-20516 | an N-palmitoyl-phosphatidylethanolamine + H2O <=> palmitoyl ethanolamide + a 1,2-diacyl-sn-glycerol 3-phosphate + H+ | CCO-CYTOSOL | 3.1.4.54 | NAPEPLD | -
RXN-20565 | an acyl-CoA + 1-palmitoyl-sn-glycerol 3-phosphate <=> a 1-palmitoyl-2-acyl-sn-glycerol 3-phosphate + Coenzyme A | CCO-CYTOSOL | 2.3.1.51 | MBOAT2 or LCLAT1 or AGPAT1 or ABHD5 | -
RXN-20566 | H2O + a 1-palmitoyl-2-acyl-sn-glycerol 3-phosphate <=> a 1-palmitoyl-2-acyl-sn-glycerol + Phosphate | CCO-CYTOSOL | 3.1.3.4 | PPAP2B or PPAP2A or PPAP2C or LPPR2 or LPPR4 or LPPR3 or PLPP4 or PLPP6 or PPAPDC3 | -
RXN-20567 | a 1-palmitoyl-2-acyl-sn-glycerol + CDPcholine <=> a 1-palmitoyl-2-acyl-sn-glycero-3-phosphocholine + CMP + H+ | CCO-CYTOSOL | 2.7.8.2 | CHPT1 | -

Genes: CHPT1, PPAP2B, PPAP2A, PPAP2C, LPPR2, LPPR4, LPPR3, PLPP4, PLPP6, PPAPDC3, NAPEPLD, MBOAT2, LCLAT1, AGPAT1, ABHD5